Aminobenzoate degradation - Mesorhizobium sp. ANAO-SY3R2
KEGG pathway mess00627
Organism: Mesorhizobium sp. ANAO-SY3R2 (Prokaryotes > Bacteria > Alphaproteobacteria > Mesorhizobium)
Projected from a reference pathway through KEGG orthologs, so not all of it need apply to this organism.
Class: Metabolism > Xenobiotics biodegradation and metabolism

[Reactions]
* Anthranilate => Anthraniloyl-CoA. ATP + Anthranilate + CoA <=> AMP + Diphosphate + Anthraniloyl-CoA (R00982, EC 6.2.1.32). Catalysed by 2-aminobenzoate-CoA ligase: ABSY17_03800.
* Anthraniloyl-CoA => 2-Amino-5-oxocyclohex-1-enecarbonyl-CoA. Anthraniloyl-CoA + Oxygen + 2 NADH + 2 H+ <=> 2-Amino-5-oxocyclohex-1-enecarbonyl-CoA + H2O + 2 NAD+ (R03998, EC 1.14.13.40). Catalysed by anthraniloyl-CoA monooxygenase: ABSY17_04075.
* Anthraniloyl-CoA => 2-Amino-5-oxocyclohex-1-enecarbonyl-CoA. Anthraniloyl-CoA + Oxygen + 2 NADPH + 2 H+ <=> 2-Amino-5-oxocyclohex-1-enecarbonyl-CoA + H2O + 2 NADP+ (R03999, EC 1.14.13.40). Catalysed by anthraniloyl-CoA monooxygenase: ABSY17_04075.
* Benzoyl phosphate => Benzoate. Benzoyl phosphate + H2O <=> Benzoate + Orthophosphate (R01421, EC 3.6.1.7). Catalysed by acylphosphatase: ABSY17_21540.
* 2-Aminophenol => 2-Aminomuconate semialdehyde. 2-Aminophenol + Oxygen <=> 2-Aminomuconate semialdehyde (R05405, EC 1.13.11.74). Catalysed by 2-aminophenol/2-amino-5-chlorophenol 1,6-dioxygenase subunit alpha: ABSY17_20665; 2-aminophenol/2-amino-5-chlorophenol 1,6-dioxygenase subunit beta: ABSY17_20670.
* Crotonoyl-CoA => (S)-3-Hydroxybutanoyl-CoA. (S)-3-Hydroxybutanoyl-CoA <=> Crotonoyl-CoA + H2O (R03026, EC 4.2.1.17). Catalysed by enoyl-CoA hydratase: ABSY17_21100.
* Benzonitrile => Benzamide. Benzonitrile + H2O <=> Benzamide (R05596, EC 4.2.1.84). Catalysed by nitrile hydratase subunit alpha: nthA (ABSY17_10890); nitrile hydratase subunit beta: nthB (ABSY17_10895).
* Benzamide => Benzoate. Benzamide + H2O <=> Benzoate + Ammonia (R05590, EC 3.5.1.4). Catalysed by amidase: ABSY17_07950, ABSY17_22280.
* Links 4-Nitrobenzoate and 4-Hydroxylaminobenzoate. 4-Nitrobenzoate + 2 NADPH + 2 H+ <=> 4-Hydroxylaminobenzoate + 2 NADP+ + H2O (R13557, EC 1.7.1.-). Catalysed by 4-nitrobenzoate reductase: ABSY17_11335.
